Reactions with no subsystem in Bos taurus (part 9 of 9)
Subsystem of Bekaert2010_cattle_inferred_metabolic_network (BioModels MODEL1008120004), a genome-scale metabolic model of Bos taurus. It holds 666 reactions.

reaction | equation | compartment | EC | gene rule | PMID
peroxisomal lumped long chain fatty acid oxidation | pristanoyl coa_C40H68N7O17P3S + 3 H2O_H2O + 2 O2_O2 + 3 Coenzyme A_C21H32N7O16P3S + 3 Nicotinamide adenine dinucleotide_C21H26N7O14P2 → 4,8 dimethylnonanoyl-CoA_C32H54N7O17P3S + 3 Nicotinamide adenine dinucleotide - reduced_C21H27N7O14P2 + 2 Hydrogen peroxide_H2O2 + 2 Propanoyl-CoA_C24H36N7O17P3S + 3 H+_H + Acetyl-CoA_C23H34N7O17P3S | peroxisome | - | - | -
ISO_856 | H2O_H2O + 2 O2_O2 + L-Pipecolate_C6H11NO2 + Sarcosine_C3H7NO2 → Formaldehyde_CH2O + 2,3,4,5-Tetrahydropyridine-2-carboxylate + 2 Hydrogen peroxide_H2O2 + Glycine_C2H5NO2 + H+_H | peroxisome | 1.5.3.7, 1.5.3.1 | - | -
ISO_267 | 2 H2O_H2O + cis-2-Methyl-5-isopropylhexa-2,5-dienoyl-CoA_C31H46N7O17P3S + (S)-3-Hydroxybutanoyl-CoA_C25H38N7O18P3S + trans-2-Methyl-5-isopropylhexa-2,5-dienoyl-CoA_C31H46N7O17P3S ⇌ H2O_H2O + Crotonoyl-CoA_C25H36N7O17P3S + 2 3-Hydroxy-2,6-dimethyl-5-methylene-heptanoyl-CoA | peroxisome | 4.2.1.17 | - | -
peroxisomal acyl-CoA thioesterase | Palmitoyl-CoA (n-C16:0CoA)_C37H62N7O17P3S + H2O_H2O → Coenzyme A_C21H32N7O16P3S + H+_H + Hexadecanoate (n-C16:0)_C16H31O2 | peroxisome | - | - | -
D-aspartate oxidase, peroxisomal | H2O_H2O + O2_O2 + D-Aspartate_C4H6NO4 → Oxaloacetate_C4H2O5 + Hydrogen peroxide_H2O2 + Ammonium_H4N | peroxisome | 1.4.3.1 | - | -
ISO_693 | 3 H2O_H2O + 2 O2_O2 + Hypoxanthine_C5H4N4O + Nicotinamide adenine dinucleotide_C21H26N7O14P2 + 2 Xanthine_C5H4N4O2 → Nicotinamide adenine dinucleotide - reduced_C21H27N7O14P2 + 2 Urate_C5H4N4O3 + 2 Hydrogen peroxide_H2O2 + Xanthine_C5H4N4O2 + H+_H | peroxisome | 1.1.1.204 | - | -
ISO_328 | 3 H2O_H2O + 4 O2_O2 + D-Ornithine_C5H13N2O2 + D-Alanine_C3H7NO2 + D-Arginine_C6H15N4O2 + D-Proline_C5H9NO2 → 5-Amino-2-oxopentanoate + 5-Guanidino-2-oxopentanoate + 4 Hydrogen peroxide_H2O2 + 1-Pyrroline-2-carboxylate + H+_H + 3 Ammonium_H4N + Pyruvate_C3H3O3 | peroxisome | 1.4.3.3 | - | -
ISO_814 | L-Alanine_C3H7NO2 + Glyoxylate_C2H1O3 + L-Serine_C3H7NO3 + Pyruvate_C3H3O3 → Hydroxypyruvate_C3H3O4 + L-Alanine_C3H7NO2 + Glycine_C2H5NO2 + Pyruvate_C3H3O3 | peroxisome | 2.6.1.44 | - | -
ISO_228 | Glycolate_C2H3O3 + H2O_H2O + 2 O2_O2 + Glyoxylate_C2H1O3 → 2 Hydrogen peroxide_H2O2 + Glyoxylate_C2H1O3 + Oxalate_C2O4 + H+_H | peroxisome | - | - | -
ISO_601 | S-aminomethyldihydrolipoamide_C9H21N2OS2 + S-Aminomethyldihydrolipoylprotein_CH6NS2X + 2 5,6,7,8-Tetrahydrofolate → Dihydrolipolprotein_H2S2X + 2 Ammonium_H4N + Dihydrolipoamide_C8H17NOS2 + 2 5,10-Methylenetetrahydrofolate | mitochondria | 2.1.2.10, 1.8.1.4, 1.4.4.2 | - | -
ISO_148 | Folate_C19H18N7O6 + Nicotinamide adenine dinucleotide phosphate - reduced_C21H26N7O17P3 → 7,8-Dihydrofolate + Nicotinamide adenine dinucleotide phosphate_C21H25N7O17P3 | cytosol | 1.5.1.3 | - | -
_13-cis-retinoic acid isomerase | Retinoate_C20H27O2 ⇌ 13-cis-retinoate | cytosol | - | - | -
dTDPglucose 4,6-dehydratase | dTDPglucose_C16H24N2O16P2 → dTDP-4-dehydro-6-deoxy-D-glucose_C16H22N2O15P2 + H2O_H2O | cytosol | 4.2.1.46 | - | -
porphobilinogen synthase | 2 5-Amino-4-oxopentanoate → Porphobilinogen_C10H13N2O4 + 2 H2O_H2O + H+_H | cytosol | 4.2.1.24 | - | -
cardiolipin synthase (homo sapiens) | phosphatidylglycerol (homo sapiens)_C6H12O6PFULLRCO2FULLR2CO2 + CDP diacylglycerol (homo sapiens)_C12H17N3O11P2FULLRCO2FULLR2CO2 → CMP_C9H12N3O8P + cardiolipin (homo sapiens)_C9H16O9P2FULLRCO2FULLR2CO2FULLRCO2FULLR2CO2 + H+_H | cytosol | - | - | -
Peroxidase (multiple substrates) | Hydrogen peroxide_H2O2 + Methanol_CH4O1 → Formaldehyde_CH2O + 2 H2O_H2O | lysosome | 1.11.1.7 | - | -
ISO_32 | 3 H2O_H2O + heparan sulfate, degradation product 21_C37H55NO38S2 + heparan sulfate, degradation product 15_C49H71N2O57S5 + chondroitin sulfate B / dermatan sulfate (IdoA2S-GalNAc4S), degradation product 2_C37H54NO41S3 → heparan sulfate, degradation product 22_C37H56NO35S + 3 H+_H + chondroitin sulfate B / dermatan sulfate (IdoA2S-GalNAc4S), degradation product 3_C37H55NO38S2 + heparan sulfate, degradation product 16_C49H72N2O54S4 + 3 Sulfate_O4S | lysosome | 3.1.6.13 | - | -
ISO_477 | heparan sulfate, degradation product 22_C37H56NO35S + chondroitin sulfate B / dermatan sulfate (IdoA2S-GalNAc4S), degradation product 3_C37H55NO38S2 + heparan sulfate, degradation product 16_C49H72N2O54S4 + 4 H2O_H2O + heparan sulfate, degradation product 4_C73H104N4O92S10 → heparan sulfate, degradation product 5_C67H97N4O86S10 + heparan sulfate, degradation product 17_C43H65N2O48S4 + heparan sulfate, degradation product 23_C31H49NO29S + 4 L-Iduronate_C6H9O7 + chondroitin sulfate A (GalNAc4S-GlcA), degradation product 3_C31H48NO32S2 | lysosome | 3.2.1.76 | - | -
ISO_362 | chondroitin sulfate A (GalNAc4S-GlcA), free chain_C45H67N2O46S3 + chondroitin sulfate E (GalNAc4,6diS-GlcA), degradation product 4_C31H46NO38S4 + chondroitin sulfate B / dermatan sulfate (IdoA2S-GalNAc4S), free chain_C45H66N2O49S4 + 5 H2O_H2O + chondroitin sulfate A (GalNAc4S-GlcA), degradation product 3_C31H48NO32S2 + chondroitin sulfate E (GalNAc4,6diS-GlcA), free chain_C45H64N2O55S6 ⇌ chondroitin sulfate A (GalNAc4S-GlcA), degradation product 4_C31H49NO29S + chondroitin sulfate B / dermatan sulfate (IdoA2S-GalNAc4S), degradation product 1_C45H67N2O46S3 + 5 Sulfate_O4S + 5 H+_H + chondroitin sulfate E (GalNAc4,6diS-GlcA), degradation product 5_C31H47NO35S3 + chondroitin sulfate E (GalNAc4,6diS-GlcA), degradation product 1_C45H65N2O52S5 + chondroitin sulfate A (GalNAc4S-GlcA), degradation product 1_C45H68N2O43S2 | lysosome | 3.1.6.12 | - | -
ISO_66 | chondroitin sulfate A (GalNAc4S-GlcA), degradation product 4_C31H49NO29S + chondroitin sulfate C (GalNAc6S-GlcA), degradation product 3_C31H48NO32S2 + keratan sulfate I, degradation product 13_C174H280N12O150S8 + chondroitin sulfate A (GalNAc4S-GlcA), free chain_C45H67N2O46S3 + chondroitin sulfate E (GalNAc4,6diS-GlcA), degradation product 6_C31H48NO32S2 + chondroitin sulfate E (GalNAc4,6diS-GlcA), degradation product 4_C31H46NO38S4 + chondroitin sulfate D (GlcNAc6S-GlcA2S), free chain_C45H65N2O52S5 + chondroitin sulfate B / dermatan sulfate (IdoA2S-GalNAc4S), degradation product 1_C45H67N2O46S3 + keratan sulfate I, degradation product 22_C132H214N9O111S5 + keratan sulfate I, degradation product 28_C104H170N7O85S3 + keratan sulfate I, degradation product 7_C210H337N15O181S10 + keratan sulfate II (core 4-linked), degradation product 3_C66H107N6O51S2X + keratan sulfate I, degradation product 18_C146H235N10O127S7 + chondroitin sulfate C (GalNAc6S-GlcA), degradation product 1_C45H68N2O43S2 + keratan sulfate II (core 2-linked), degradation product 9_C30H50N3O20X + chondroitin sulfate D (GlcNAc6S-GlcA2S), degradation product 4_C31H47NO35S3 + keratan sulfate I, degradation product 34_C76H126N5O59S1 + keratan sulfate I, degradation product 41_C34H58N2O26 + keratan sulfate I, degradation product 10_C188H302N13O163S9 + keratan sulfate I, degradation product 24_C118H191N8O101S5 + keratan sulfate II (core 2-linked), degradation product 6_C44H72N4O33SX + keratan sulfate I, degradation product 39_C48H81N3O36 + keratan sulfate I, degradation product 31_C90H148N6O72S2 + chondroitin sulfate B / dermatan sulfate (IdoA2S-GalNAc4S), free chain_C45H66N2O49S4 + keratan sulfate I, degradation product 16_C160H258N11O137S7 + keratan sulfate II (core 2-linked), degradation product 4_C58H95N5O43SX + keratan sulfate II (core 4-linked), degradation product 4_C66H108N6O48SX + keratan sulfate I, degradation product 12_C174H279N12O153S9 + chondroitin sulfate D (GlcNAc6S-GlcA2S), degradation product 5_C31H48NO32S2 + 82 H2O_H2O + chondroitin sulfate E (GalNAc4,6diS-GlcA), degradation product 2_C45H66N2O49S4 + keratan sulfate I, degradation product 9_C188H301N13O166S10 + keratan sulfate I, degradation product 36_C62H103N4O49S1 + chondroitin sulfate E (GalNAc4,6diS-GlcA), free chain_C45H64N2O55S6 + keratan sulfate I, degradation product 15_C160H257N11O140S8 + chondroitin sulfate C (GalNAc6S-GlcA), free chain_C45H67N2O46S3 + keratan sulfate I, degradation product 37_C62H104N4O46 + reducing GlcNAc removed form of n2m2nmasn (w/o peptide)_C50H84N4O36 + chondroitin sulfate C (GalNAc6S-GlcA), degradation product 4_C31H49NO29S + chondroitin sulfate D (GlcNAc6S-GlcA2S), degradation product 1_C45H66N2O49S4 + keratan sulfate II (core 2-linked), degradation product 3_C58H94N5O46S2X + keratan sulfate II (core 2-linked), degradation product 7_C44H73N4O30X + keratan sulfate I, degradation product 27_C104H169N7O88S4 + keratan sulfate I, degradation product 25_C118H192N8O98S4 + keratan sulfate I, degradation product 30_C90H147N6O75S3 + hyaluronan degradation product 1_C22H33N2O16 + keratan sulfate I, degradation product 21_C132H213N9O114S6 + keratan sulfate I, degradation product 33_C76H125N5O62S2 + keratan sulfate I, degradation product 19_C146H236N10O124S6 + de-Fuc, reducing GlcNAc removed, de-Sia, de-Gal form of PA6 (w/o peptide linkage)_C42H71N3O31 + chondroitin sulfate A (GalNAc4S-GlcA), degradation product 1_C45H68N2O43S2 + keratan sulfate I, degradation product 6_C210H336N15O184S11 → 2 chondroitin sulfate A (GalNAc4S-GlcA), degradation product 2_C37H55NO38S2 + F1alpha_C22H37N2O15X + 2 keratan sulfate I, degradation product 32_C82H135N5O67S2 + hyaluronan biosynthesis, precursor 1_C14H20NO11 + 17 N-Acetyl-D-galactosamine_C8H15NO6 + keratan sulfate I, degradation product 40_C40H68N2O31 + 24 Sulfate_O4S + 2 keratan sulfate II (core 2-linked), degradation product 8_C36H60N3O25X + 2 keratan sulfate I, degradation product 29_C96H157N6O80S3 + 24 H+_H + 2 chondroitin sulfate D (GlcNAc6S-GlcA2S), degradation product 2_C37H53NO44S4 + 2 keratan sulfate I, degradation product 20_C138H223N9O119S6 + 2 chondroitin sulfate D (GlcNAc6S-GlcA2S), degradation product 6_C23H35O27S2 + 2 keratan sulfate I, degradation product 23_C124H201N8O106S5 + 2 keratan sulfate I, degradation product 17_C152H245N10O132S7 + 4 keratan sulfate II (core 2-linked), degradation product 5_C50H82N4O38SX + 2 chondroitin sulfate B / dermatan sulfate (IdoA2S-GalNAc4S), degradation product 2_C37H54NO41S3 + 2 keratan sulfate I, degradation product 8_C194H311N13O171S10 + 2 keratan sulfate I, degradation product 14_C166H267N11O145S8 + 2 keratan sulfate I, degradation product 26_C110H179N7O93S4 + 2 keratan sulfate I, degradation product 38_C54H91N3O41 + 3 (alpha-D-mannosyl)2-beta-D-mannosyl-N-acetylglucosamine_C26H45NO21 + 2 chondroitin sulfate C (GalNAc6S-GlcA), degradation product 5_C23H36O24S + 2 keratan sulfate I, degradation product 35_C68H113N4O54S1 + 2 chondroitin sulfate E (GalNAc4,6diS-GlcA), degradation product 7_C23H35O27S2 + chondroitin sulfate A (GalNAc4S-GlcA), degradation product 5_C23H36O24S + 41 N-Acetyl-D-glucosamine_C8H15NO6 + 2 keratan sulfate I, degradation product 11_C180H289N12O158S9 + 2 chondroitin sulfate E (GalNAc4,6diS-GlcA), degradation product 3_C37H53NO44S4 + 2 chondroitin sulfate C (GalNAc6S-GlcA), degradation product 2_C37H55NO38S2 | lysosome | 3.2.1.52 | - | -
ISO_380 | chondroitin sulfate A (GalNAc4S-GlcA), degradation product 2_C37H55NO38S2 + hyaluronan biosynthesis, precursor 1_C14H20NO11 + chondroitin sulfate D (GlcNAc6S-GlcA2S), degradation product 3_C37H54NO41S3 + 8 H2O_H2O + hyaluronan_C28H40N2O22 + heparan sulfate, degradation product 9_C61H87N3O76S8 + chondroitin sulfate E (GalNAc4,6diS-GlcA), degradation product 3_C37H53NO44S4 + chondroitin sulfate C (GalNAc6S-GlcA), degradation product 2_C37H55NO38S2 → chondroitin sulfate C (GalNAc6S-GlcA), degradation product 3_C31H48NO32S2 + chondroitin sulfate E (GalNAc4,6diS-GlcA), degradation product 4_C31H46NO38S4 + chondroitin sulfate D (GlcNAc6S-GlcA2S), degradation product 4_C31H47NO35S3 + heparan sulfate, degradation product 10_C55H80N3O70S8 + 7 D-Glucuronate_C6H9O7 + chondroitin sulfate A (GalNAc4S-GlcA), degradation product 3_C31H48NO32S2 + N-Acetyl-D-glucosamine_C8H15NO6 + hyaluronan degradation product 1_C22H33N2O16 | lysosome | 3.2.1.31 | - | -
ISO_602 | keratan sulfate I, degradation product 3_C233H371N16O205S12 + F1alpha_C22H37N2O15X + keratan sulfate I, degradation product 32_C82H135N5O67S2 + keratan sulfate I, degradation product 40_C40H68N2O31 + keratan sulfate II (core 4-linked), degradation product 2_C78H127N6O61S2X + keratan sulfate II (core 2-linked), degradation product 8_C36H60N3O25X + keratan sulfate I, degradation product 29_C96H157N6O80S3 + keratan sulfate I, degradation product 20_C138H223N9O119S6 + de-Fuc, reducing GlcNAc removed, de-Sia form of PA6 (w/o peptide linkage)_C54H91N3O41 + galactosyl glucosyl ceramide_C30H56NO12FULLRCO + keratan sulfate I, degradation product 23_C124H201N8O106S5 + keratan sulfate II (core 4-linked)_C89H142N7O72S3X + keratan sulfate I, degradation product 17_C152H245N10O132S7 + keratan sulfate II (core 2-linked), degradation product 5_C50H82N4O38SX + de-Fuc, reducing GlcNAc removed form of PA6 (w/o peptide linkage)_C76H123N5O57 + keratan sulfate I, degradation product 8_C194H311N13O171S10 + 30 H2O_H2O + keratan sulfate I, degradation product 26_C110H179N7O93S4 + keratan sulfate I, degradation product 14_C166H267N11O145S8 + keratan sulfate I, degradation product 5_C222H356N15O194S11 + keratan sulfate I, degradation product 38_C54H91N3O41 + keratan sulfate II (core 2-linked), degradation product 2_C70H114N5O56S2X + keratan sulfate II (core 2-linked)_C81H129N6O67S3X + keratan sulfate I, degradation product 35_C68H113N4O54S1 + Lactose_C12H22O11 + keratan sulfate I, degradation product 11_C180H289N12O158S9 → 5 N-Acetylneuraminate_C11H18NO9 + keratan sulfate I, degradation product 18_C146H235N10O127S7 + keratan sulfate II (core 4-linked), degradation product 3_C66H107N6O51S2X + keratan sulfate II (core 2-linked), degradation product 9_C30H50N3O20X + keratan sulfate I, degradation product 41_C34H58N2O26 + de-Fuc, reducing GlcNAc removed, de-Sia form of PA6 (w/o peptide linkage)_C54H91N3O41 + keratan sulfate I, degradation product 24_C118H191N8O101S5 + keratan sulfate II (core 2-linked), degradation product 6_C44H72N4O33SX + keratan sulfate I, degradation product 39_C48H81N3O36 + 25 D-Galactose_C6H12O6 + D-Glucose_C6H12O6 + keratan sulfate I, degradation product 12_C174H279N12O153S9 + keratan sulfate I, degradation product 9_C188H301N13O166S10 + keratan sulfate I, degradation product 36_C62H103N4O49S1 + Core 6_C16H27N2O10X + keratan sulfate I, degradation product 15_C160H257N11O140S8 + keratan sulfate II (core 2-linked), degradation product 3_C58H94N5O46S2X + keratan sulfate II (core 2-linked), degradation product 1_C70H113N5O59S3X + keratan sulfate II (core 4-linked), degradation product 1_C78H126N6O64S3X + keratan sulfate I, degradation product 27_C104H169N7O88S4 + glucocerebroside (homo sapiens)_C24H46NO7FULLRCO + keratan sulfate I, degradation product 30_C90H147N6O75S3 + keratan sulfate I, degradation product 21_C132H213N9O114S6 + keratan sulfate I, degradation product 4_C222H355N15O197S12 + keratan sulfate I, degradation product 33_C76H125N5O62S2 + de-Fuc, reducing GlcNAc removed, de-Sia, de-Gal form of PA6 (w/o peptide linkage)_C42H71N3O31 + keratan sulfate I, degradation product 6_C210H336N15O184S11 | lysosome | 3.2.1.18, 3.2.1.23, 3.1.6.4 | - | -
ISO_547 | heparan sulfate, degradation product 5_C67H97N4O86S10 + heparan sulfate, degradation product 11_C55H81N3O67S7 + keratan sulfate II (core 4-linked), degradation product 3_C66H107N6O51S2X + keratan sulfate I, degradation product 18_C146H235N10O127S7 + keratan sulfate II (core 2-linked), degradation product 6_C44H72N4O33SX + keratan sulfate I, degradation product 24_C118H191N8O101S5 + keratan sulfate I, degradation product 12_C174H279N12O153S9 + 17 H2O_H2O + keratan sulfate I, degradation product 9_C188H301N13O166S10 + keratan sulfate I, degradation product 36_C62H103N4O49S1 + keratan sulfate I, degradation product 15_C160H257N11O140S8 + keratan sulfate II (core 2-linked), degradation product 3_C58H94N5O46S2X + keratan sulfate I, degradation product 27_C104H169N7O88S4 + heparan sulfate, free chain_C79H114N5O102S12 + keratan sulfate I, degradation product 30_C90H147N6O75S3 + keratan sulfate I, degradation product 21_C132H213N9O114S6 + keratan sulfate I, degradation product 33_C76H125N5O62S2 + keratan sulfate I, degradation product 6_C210H336N15O184S11 ⇌ keratan sulfate I, degradation product 13_C174H280N12O150S8 + 17 Sulfate_O4S + keratan sulfate I, degradation product 28_C104H170N7O85S3 + keratan sulfate I, degradation product 22_C132H214N9O111S5 + keratan sulfate I, degradation product 7_C210H337N15O181S10 + keratan sulfate I, degradation product 34_C76H126N5O59S1 + keratan sulfate I, degradation product 10_C188H302N13O163S9 + 17 H+_H + heparan sulfate, degradation product 1_C79H115N5O99S11 + keratan sulfate I, degradation product 31_C90H148N6O72S2 + keratan sulfate I, degradation product 16_C160H258N11O137S7 + keratan sulfate II (core 2-linked), degradation product 4_C58H95N5O43SX + keratan sulfate II (core 4-linked), degradation product 4_C66H108N6O48SX + heparan sulfate, degradation product 12_C55H82N3O64S6 + heparan sulfate, degradation product 6_C67H98N4O83S9 + keratan sulfate I, degradation product 37_C62H104N4O46 + keratan sulfate II (core 2-linked), degradation product 7_C44H73N4O30X + keratan sulfate I, degradation product 25_C118H192N8O98S4 + keratan sulfate I, degradation product 19_C146H236N10O124S6 | lysosome | 3.1.6.14 | - | -
ISO_641 | 2 H+_H + alpha GalNAc globoside (homo sapiens)_C52H92N3O27FULLRCO + Tn antigen_C8H14NO5X + 2 UDP_C9H11N2O12P2 → protein-linked serine or threonine residue (O-glycosylation site)_XH + 2 UDP-N-acetyl-D-galactosamine_C17H25N3O17P2 + globoside (homo sapiens)_C44H79N2O22FULLRCO | lysosome | 3.2.1.49 | - | -
ISO_863 | heparan sulfate, degradation product 1_C79H115N5O99S11 + 4 H2O_H2O + heparan sulfate, degradation product 12_C55H82N3O64S6 + heparan sulfate, degradation product 18_C43H66N2O45S3 + heparan sulfate, degradation product 6_C67H98N4O83S9 → heparan sulfate, degradation product 13_C55H83N3O61S5 + 4 Sulfate_O4S + heparan sulfate, degradation product 2_C79H116N5O96S10 + 4 H+_H + heparan sulfate, degradation product 7_C67H99N4O80S8 + heparan sulfate, degradation product 19_C43H67N2O42S2 | lysosome | 3.10.1.1 | - | -
alpha-mannosidase, lysosomal | 2 H2O_H2O + (alpha-D-mannosyl)2-beta-D-mannosyl-N-acetylglucosamine_C26H45NO21 → 2 D-Mannose_C6H12O6 + beta-1,4-mannose-N-acetylglucosamine_C14H25NO11 | lysosome | 3.2.1.24 | - | -
beta-mannosidase, lysosomal | beta-1,4-mannose-N-acetylglucosamine_C14H25NO11 + H2O_H2O → D-Mannose_C6H12O6 + N-Acetyl-D-glucosamine_C8H15NO6 | lysosome | 3.2.1.25 | - | -
ISO_206 | 5 H2O_H2O + heparan sulfate, degradation product 3_C81H117N5O97S10 + heparan sulfate, degradation product 20_C45H68N2O43S2 + heparan sulfate, degradation product 24_C31H50NO26 + heparan sulfate, degradation product 8_C69H100N4O81S8 + heparan sulfate, degradation product 14_C57H84N3O62S5 → heparan sulfate, degradation product 9_C61H87N3O76S8 + heparan sulfate, degradation product 21_C37H55NO38S2 + heparan sulfate, degradation product 15_C49H71N2O57S5 + 5 N-Acetyl-D-glucosamine_C8H15NO6 + heparan sulfate, degradation product 25_C23H37O21 + heparan sulfate, degradation product 4_C73H104N4O92S10 | lysosome | 3.2.1.50 | - | -
galactosidase, alpha | H2O_H2O + Digalactosylceramide_C30H56NO12FULLRCO → D-Galactose_C6H12O6 + galactocerebroside (homo sapiens)_C24H46NO7FULLRCO | lysosome | 3.2.1.22 | - | -
Galactocerebrosidase | H2O_H2O + galactocerebroside (homo sapiens)_C24H46NO7FULLRCO → ceramide (homo sapiens)_C18H36NO2FULLRCO + D-Galactose_C6H12O6 | lysosome | 3.2.1.46 | - | -
N-acylsphingosine amidohydrolase | ceramide (homo sapiens)_C18H36NO2FULLRCO + H2O_H2O → Sphingosine_C18H38NO2 + R total_CO2FULLR | lysosome | 3.5.1.23 | - | -
ISO_61 | N-Acetyl-beta-D-glucosaminyl-1,2-alpha-D-mannosyl-1,3-(N-acetyl-beta-D-glucosaminyl-1,2-alpha-D-mannosyl-1,6)-(N-acetyl-beta-D-glucosaminyl-1,4)-beta-D-mannosyl-1,4-N-acetyl-beta-D-glucosaminyl-R_C58H96N5O40X + de-Fuc form of PA6_C84H135N6O61X + 3 H2O_H2O + keratan sulfate I, degradation product 1_C241H383N17O209S12X → n2m2nmasn (w/o peptide linkage)_C58H97N5O41 + 3 protein-linked asparagine residue (N-glycosylation site)_XH + keratan sulfate I, degradation product 2_C241H384N17O210S12 + de-Fuc form of PA6 (w/o peptide linkage)_C84H136N6O62 | lysosome | 3.5.1.26 | - | -
Arylsulfatase A | sulfatide galactocerebroside (homo sapiens)_C24H45NO10SFULLRCO + H2O_H2O → Sulfate_O4S + H+_H + galactocerebroside (homo sapiens)_C24H46NO7FULLRCO | lysosome | 3.1.6.8 | - | -
ISO_854 | keratan sulfate I_C247H393N17O213S12X + 2 H2O_H2O + PA6_C90H145N6O65X → de-Fuc form of PA6_C84H135N6O61X + 2 L-Fucose_C6H12O5 + keratan sulfate I, degradation product 1_C241H383N17O209S12X | lysosome | 3.2.1.51 | - | -
ISO_538 | CMP_C9H12N3O8P + AMP_C10H12N5O7P + UMP_C9H11N2O9P + dCMP_C9H12N3O7P + GMP_C10H12N5O8P + dGMP_C10H12N5O7P + 10 H2O_H2O + Coenzyme A_C21H32N7O16P3S + dTMP_C10H13N2O8P + 3'-AMP + dAMP_C10H12N5O6P → 10 Phosphate_HO4P + Deoxyguanosine_C10H13N5O4 + Deoxyadenosine_C10H13N5O3 + Uridine_C9H12N2O6 + Dephospho-CoA_C21H33N7O13P2S + Cytidine_C9H13N3O5 + Deoxycytidine_C9H13N3O4 + Guanosine_C10H13N5O5 + 2 Adenosine_C10H13N5O4 + Thymidine_C10H14N2O5 | lysosome | 3.1.3.5 | - | -
ISO_804 | Maltotriose_C18H32O16 + 2 H2O_H2O + Maltose_C12H22O11 → 3 D-Glucose_C6H12O6 + Maltose_C12H22O11 | lysosome | 3.2.1.20 | - | -
ISO_311 | Dehydroepiandrosterone_C19H28O2 + Estrone_C18H22O2 + 2 3'-Phosphoadenylyl sulfate_C10H11N5O13P2S → Estrone 3-sulfate_C18H21O5S + 2 Adenosine 3',5'-bisphosphate_C10H11N5O10P2 + Dehydroepiandrosterone sulfate_C19H27O5S + 2 H+_H | cytosol | 2.8.2.4, 2.8.2.2 | - | -
ISO_759 | Guanine_C5H5N5O + Hypoxanthine_C5H4N4O + 2 5-Phospho-alpha-D-ribose 1-diphosphate_C5H8O14P3 → GMP_C10H12N5O8P + IMP_C10H11N4O8P + 2 Diphosphate_HO7P2 | cytosol | 2.4.2.8 | - | -
ISO_525 | Protein N6,N6-dimethyl-L-lysine_C2H7X + Peptidyl-L-lysine_XH + Histone N6-methyl-L-lysine_CXH4 + 3 S-Adenosyl-L-methionine_C15H23N6O5S → Protein N6,N6-dimethyl-L-lysine_C2H7X + Histone N6-methyl-L-lysine_CXH4 + Protein N6,N6,N6-trimethyl-L-lysine_C3H10X + 3 S-Adenosyl-L-homocysteine_C14H20N6O5S | nucleus | 2.1.1.43 | - | -
ISO_73 | Protein N6,N6-dimethyl-L-lysine_C2H7X + Peptidyl-L-lysine_XH + Histone N6-methyl-L-lysine_CXH4 + 3 S-Adenosyl-L-methionine_C15H23N6O5S → Protein N6,N6-dimethyl-L-lysine_C2H7X + Histone N6-methyl-L-lysine_CXH4 + Protein N6,N6,N6-trimethyl-L-lysine_C3H10X + 3 S-Adenosyl-L-homocysteine_C14H20N6O5S | nucleus | 2.1.1.43 | - | -
electron transfer flavoprotein | Electron transfer flavoprotein oxidized_R + Flavin adenine dinucleotide reduced_C27H33N9O15P2 → Electron transfer flavoprotein reduced_RH2 + Flavin adenine dinucleotide oxidized_C27H31N9O15P2 | mitochondria | - | - | -
Electron transfer flavoprotein-ubiquinone oxidoreductase | Electron transfer flavoprotein reduced_RH2 + Ubiquinone-10_C59H90O4 → Electron transfer flavoprotein oxidized_R + Ubiquinol-10_C59H92O4 | mitochondria | 1.5.5.1 | - | -
ISO_276 | Dehydroepiandrosterone_C19H28O2 + Testosterone_C19H28O2 + 5alpha-Dihydrotestosterone + Pregnenolone_C21H32O2 + 4 3'-Phosphoadenylyl sulfate_C10H11N5O13P2S → 4 Adenosine 3',5'-bisphosphate_C10H11N5O10P2 + 5alpha-Dihydrotestosterone sulfate_C19H29O5S + Dehydroepiandrosterone sulfate_C19H27O5S + pregnenolone sulfate_C21H31O5S + testosterone sulfate_C19H27O5S + 4 H+_H | cytosol | 2.8.2.2 | - | -
ISO_655 | 1D-myo-Inositol 1,4,5,6-tetrakisphosphate_C6H8O18P4 + 1D-myo-Inositol 1,3,4,6-tetrakisphosphate_C6H8O18P4 + 1D-myo-Inositol 1,3,4,5-tetrakisphosphate_C6H8O18P4 + 2 1D-myo-Inositol 1,4,5-trisphosphate_C6H9O15P3 + 5 ATP_C10H12N5O13P3 → 1D-myo-Inositol 1,4,5,6-tetrakisphosphate_C6H8O18P4 + 1D-myo-Inositol 1,3,4,5-tetrakisphosphate_C6H8O18P4 + 5 H+_H + 3 1D-myo-Inositol 1,3,4,5,6-pentakisphosphate_C6H7O21P5 + 5 ADP_C10H12N5O10P2 | nucleus | 2.7.1.151, 2.7.1.140, 2.7.1.127 | - | -